Propanoate metabolism in Enterococcus faecalis B3336
Subsystem of AGORA2 Enterococcus faecalis B3336, a genome-scale metabolic model of Enterococcus faecalis B3336, version 2.01. It holds 4 reactions and 4 genes.

reaction | equation | compartment | EC | gene rule | PMID
AACOAT: Acetoacetyl Coenzyme A:Acetate Coa-Transferase | Acetoacetate + ATP + Coenzyme A → Acetoacetyl-CoA + AMP + Diphosphate | cytosol | 6.2.1.16 | unknown gene and SQ3_RS07930 | -
OBTFL: 2-Oxobutanoate formate lyase | 2-Oxobutanoate + Coenzyme A → Formate + Propanoyl-CoA | cytosol | 2.3.1.54 | SQ3_RS13345 | -
PTA2: Phosphate acetyltransferase | hydrogenphosphate + Propanoyl-CoA → Coenzyme A + Propanoyl phosphate | cytosol | 2.3.1.8 | SQ3_RS10300 | -
PPAKr: Propionate kinase | ADP + Propanoyl phosphate ⇌ ATP + Propionate | cytosol | 2.7.2.1 | SQ3_RS15080 | -

Genes: SQ3_RS07930, SQ3_RS13345, SQ3_RS15080, SQ3_RS10300